Purine synthesis in Enterococcus faecalis B5035
Subsystem of AGORA2 Enterococcus faecalis B5035, a genome-scale metabolic model of Enterococcus faecalis B5035, version 2.01. It holds 11 reactions and 12 genes.

1. adenylsuccinate lyase (ADSL1r), EC 4.3.2.2
   N6-(1,2-Dicarboxyethyl)-AMP ⇌ AMP + Fumarate  (cytosol)
   Genes: UE3_RS14425

2. adenylosuccinate lyase (ADSL2r), EC 4.3.2.2
   (S)-2-[5-Amino-1-(5-phospho-D-ribosyl)imidazole-4-carboxamido]succinate ⇌ 5-Amino-1-(5-Phospho-D-ribosyl)imidazole-4-carboxamide + Fumarate  (cytosol)
   Genes: UE3_RS14425

3. Phosphoribosylaminoimidazolecarboxamide Formyltransferase (AICART), EC 2.1.2.3
   10-Formyltetrahydrofolate + 5-Amino-1-(5-Phospho-D-ribosyl)imidazole-4-carboxamide ⇌ 5-Formamido-1-(5-phospho-D-ribosyl)imidazole-4-carboxamide + 5,6,7,8-Tetrahydrofolate  (cytosol)
   Genes: 1158632.3.1786_12.peg

4. IMP Cyclohydrolase (IMPC), EC 2.1.2.3, 3.5.4.10
   H2O + IMP ⇌ 5-Formamido-1-(5-phospho-D-ribosyl)imidazole-4-carboxamide  (cytosol)
   Genes: 1158632.3.1786_12.peg

5. Glutamine Phosphoribosyldiphosphate Amidotransferase (GLUPRT), EC 2.4.2.14
   L-glutamine + H2O + 5-Phospho-alpha-D-ribose 1-diphosphate → L-glutamate + Diphosphate + 5-Phospho-beta-D-ribosylamine  (cytosol)
   Genes: 1158632.3.1789.peg

6. phosphoribosylglycinamide synthetase (PRAGS), EC 6.3.4.13
   ATP + Glycine + 5-Phospho-beta-D-ribosylamine → ADP + N1-(5-Phospho-D-ribosyl)glycinamide + H+ + phosphate  (cytosol)
   Genes: 1158632.3.1785.peg

7. phosphoribosylglycinamide formyltransferase, irreversible (GARFTi), EC 2.1.2.2
   10-Formyltetrahydrofolate + N1-(5-Phospho-D-ribosyl)glycinamide → N2-Formyl-N1-(5-phospho-D-ribosyl)glycinamide + H+ + 5,6,7,8-Tetrahydrofolate  (cytosol)
   Genes: 1158632.3.1787_3.peg

8. Phosphoribosylformylglycinamidine Synthase (PRFGS), EC 6.3.5.3
   ATP + N2-Formyl-N1-(5-phospho-D-ribosyl)glycinamide + L-glutamine + H2O → ADP + 2-(Formamido)-N1-(5-phospho-D-ribosyl)acetamidine + L-glutamate + H+ + phosphate  (cytosol)
   Genes: 1158632.3.1790_5.peg or 1158632.3.1791_6.peg or 1158632.3.1792_7.peg

9. phosphoribosylaminoimidazole synthase (PRAIS), EC 6.3.3.1
   ATP + 2-(Formamido)-N1-(5-phospho-D-ribosyl)acetamidine → ADP + 5-amino-1-(5-phospho-D-ribosyl)imidazole + 2 H+ + phosphate  (cytosol)
   Genes: 1158632.3.1788_8.peg

10. Phosphoribosylaminoimidazole carboxylase (AIRC4), EC 4.1.1.21
   5-amino-1-(5-phospho-D-ribosyl)imidazole + ATP + Bicarbonate → 5-amino-1-(5-phospho-D-ribosyl)imidazole-4-carboxylate + ADP + H+ + phosphate  (cytosol)
   Genes: 1158632.3.1794_15.peg or 1158632.3.2284_15.peg

11. phosphoribosylaminoimidazolesuccinocarboxamide synthase (PRASCSi), EC 6.3.2.6
   5-amino-1-(5-phospho-D-ribosyl)imidazole-4-carboxylate + L-aspartate + ATP → (S)-2-[5-Amino-1-(5-phospho-D-ribosyl)imidazole-4-carboxamido]succinate + ADP + H+ + phosphate  (cytosol)
   Genes: 1158632.3.1793_10.peg

Genes: UE3_RS14425, 1158632.3.1786_12.peg, 1158632.3.1794_15.peg, 1158632.3.2284_15.peg, 1158632.3.1787_3.peg, 1158632.3.1789.peg, 1158632.3.1785.peg, 1158632.3.1788_8.peg, 1158632.3.1793_10.peg, 1158632.3.1790_5.peg, 1158632.3.1791_6.peg, 1158632.3.1792_7.peg